One subsystem of Path2Models BMID000000142027, a genome-scale metabolic model of Marinitoga piezophila (strain DSM 14283 / JCM 11233 / KA3): 2 reactions and 2 genes.
The model assigns no subsystems; reactions are grouped by the KEGG pathway of their KEGG reaction, so a group may be only a fragment of its pathway. Arrows are two-way because the pipeline did not curate directions.

reaction | equation | compartment | EC | gene rule | PMID
ATP:D-glucose 6-phosphotransferase | H(+) + beta-D-glucose 6-phosphate(2-) + ADP <=> ATP + D-glucopyranose | intracellular | 2.7.1.1, 2.7.1.2 | Marpi_1273 | -
FMNH2:NAD+ oxidoreductase | 2 H(+) + NADH(2-) + flavin mononucleotide <=> FMNH2 + NAD(+) | intracellular | 1.5.1.-, 1.5.1.29, 1.5.1.39, 1.5.1.41, 1.5.1.42 | MetaCyc_GI5V_974_MONOMER | -

Subsystem: Butirosin and neomycin biosynthesis